# beta-Lactam resistance - Helicobacter pylori Shi417
KEGG pathway hhr01501
Organism: Helicobacter pylori Shi417 (Prokaryotes > Bacteria > Campylobacterota > Helicobacter)
Projected from a reference pathway through KEGG orthologs, so not all of it need apply to this organism.
Class: Human Diseases > Drug resistance: antimicrobial

## Interactions and regulation (reference wiring, genes placed by orthology)
Key: -> activation, -| inhibition, => induced expression, =| repressed expression, --- binding, -+- dissociation, ..> indirect effect, -/- lost interaction, ... state change.
beta-Lactam antibiotics -| HPSH417_02880 [mrcA]; HPSH417_07940 [mrdA]; HPSH417_07895 [ftsI]

## Genes
HPSH417_02880: penicillin-binding protein 1A [K05366; EC 2.4.99.28, 3.4.16.4]
HPSH417_07940: penicillin-binding protein 2 [K05515; EC 3.4.16.4]
HPSH417_07895: cell division protein [K03587; EC 3.4.16.4]
